One subsystem of Diaphorobacter-nitroreducens (paromita98/RECONSTRUCTION-OF-GENOME-SCALE-METABOLIC-MODEL), a genome-scale metabolic model of Diaphorobacter nitroreducens: 9 reactions and 4 genes.

1. D-glucose-6-phosphate aldose-ketose-isomerase, EC 5.3.1.9
   D-glucose-6-phosphate ⇌ D-fructose-6-phosphate  (cytosol)
   Genes: NZ_CP016278_1_2470790_2469285
   KEGG R00771; MetaNetX MNXR106678

2. L-glutamine:D-fructose-6-phosphate isomerase (deaminating), EC 2.6.1.16, 5.3.1.19
   L-Glutamine + D-fructose-6-phosphate ⇌ L-Glutamate + D-Glucosamine phosphate  (cytosol)
   Genes: NZ_CP016278_1_2592573_2590666
   KEGG R00768; MetaNetX MNXR106675

3. L-glutamine:D-fructose-6-phosphate isomerase (deaminating), EC 2.6.1.16, 5.3.1.19
   L-Glutamine + 6-O-phosphonato-beta-D-fructofuranose ⇌ L-Glutamate + D-Glucosamine phosphate  (cytosol)
   Genes: NZ_CP016278_1_2592573_2590666

4. D-Glucosamine 1-phosphate 1,6-phosphomutase, EC 5.4.2.10
   D-Glucosamine1-phosphate ⇌ D-Glucosamine phosphate  (cytosol)
   Genes: NZ_CP016278_1_1475198_1473945
   KEGG R02060; MetaNetX MNXR102526

5. beta-D-Glucose 6-phosphate ketol-isomerase, EC 5.3.1.9
   beta-D-Glucose 6-phosphate ⇌ D-fructose-6-phosphate  (cytosol)
   Genes: NZ_CP016278_1_2470790_2469285

6. alpha-D-Glucose 6-phosphate ketol-isomerase, EC 5.3.1.9
   D-glucose-6-phosphate ⇌ beta-D-Glucose 6-phosphate  (cytosol)
   Genes: NZ_CP016278_1_2470790_2469285

7. Acetyl-CoA:D-glucosamine-1-phosphate N-acetyltransferase, EC 2.3.1.157
   Acetyl-CoA + D-Glucosamine1-phosphate → H+ + CoA + N-Acetyl-D-glucosamine1-phosphate  (cytosol)
   Genes: NZ_CP016278_1_2596897_2595482

8. UTP:N-acetyl-alpha-D-glucosamine-1-phosphate uridylyltransferase, EC 2.7.7.23
   UTP + N-Acetyl-D-glucosamine1-phosphate ⇌ PPi + UDP-N-acetylglucosamine  (cytosol)
   Genes: NZ_CP016278_1_2596897_2595482

9. alpha-D-Glucose 6-phosphate ketol-isomerase, EC 5.3.1.9
   6-O-phosphonato-alpha-D-glucopyranose ⇌ 6-O-phosphonato-beta-D-fructofuranose  (cytosol)
   Genes: NZ_CP016278_1_2470790_2469285

Subsystem: UDP-N-acetyl-D-glucosamine biosynthesis I